Alanine, aspartate and glutamate metabolism in Campylobacter upsaliensis
Subsystem of 28080.85 (emmamglass/PATHGENN), a genome-scale metabolic model of Campylobacter upsaliensis. It holds 14 reactions and 16 genes.
The model file names no subsystems; reactions are grouped by the subsystem or pathway that their identifiers have in BiGG, VMH, KEGG or MetaCyc, so a group may be only a fragment of its pathway.
The model names genes by KEGG entries, such as hpb:HELPY_0316. These are probably homologs, not this organism's own genes.

1. 2-Oxosuccinamate amidohydrolase (rxn24177_c), EC 3.5.1.-, 3.5.1.3
   2-Oxosuccinamate + H2O <=> Oxaloacetate + NH3  (cytosol)
   Genes: hpb:HELPY_0316

2. 2-oxoglutarate-glutamate aminotransferase (rxn30355_c), EC 2.6.1.1
   L-Aspartate + 2-Oxoglutarate <=> L-Glutamate + Oxaloacetate  (cytosol)
   Genes: cux:CUP3940_0642

3. Glutamate-Ammonia Ligase (rxn19836_c), EC 6.3.1.2
   NH3 + L-Glutamate + ATP => ADP + L-Glutamine + Phosphate + H+  (cytosol)
   Genes: cux:CUP3940_0958

4. GOGAT (rxn27889_c), EC 1.4.1.13
   NADP + 2 L-Glutamate <=> NADPH + 2-Oxoglutarate + L-Glutamine + H+  (cytosol)
   Genes: cux:CUP3940_1639 or cux:CUP3940_1642

5. Glutamate Dehydrogenase 2 (rxn27887_c), EC 1.4.1.3, 1.4.1.4
   H2O + NADP + L-Glutamate <=> NADPH + NH3 + 2-Oxoglutarate + H+  (cytosol)
   Genes: cux:CUP3940_1639 or cux:CUP3940_1642

6. 2-Oxoglutaramate amidohydrolase (rxn31885_c), EC 3.5.1.-, 3.5.1.111, 3.5.1.3
   2-Oxoglutaramate + H2O <=> NH3 + 2-Oxoglutarate  (cytosol)
   Genes: hpb:HELPY_0316

7. GLUN (rxn30680_c), EC 3.5.1.2, 3.5.1.38, 6.3.5.4
   H2O + L-Glutamine => NH3 + L-Glutamate  (cytosol)
   Genes: cux:CUP3940_0137 or cux:CUP3940_0220 or haxi:HAALTHF_04080n

8. (S)-1-Pyrroline-5-Carboxylate:Nadp+ Oxidoreductase (rxn33563_c), EC 1.5.1.12
   2 H2O + NADP + 1-Pyrroline-5-carboxylate <=> NADPH + L-Glutamate + H+  (cytosol)
   Genes: cux:CUP3940_1549

9. 1-Pyrroline-5-Carboxylate Dehydrogenase (rxn32901_c), EC 1.5.1.12
   2 H2O + NAD + 1-Pyrroline-5-carboxylate <=> NADH + L-Glutamate + H+  (cytosol)
   Genes: cux:CUP3940_1549

10. Glucosamine--Fructose-6-Phosphate Aminotransferase (Isomerizing) (rxn32371_c), EC 2.6.1.16
   L-Glutamine + D-fructose-6-phosphate <=> L-Glutamate + D-Glucosamine phosphate  (cytosol)
   Genes: cux:CUP3940_1283 or bav:BAV0087

11. ASNN (rxn30618_c), EC 3.5.1.1, 3.5.1.38
   L-Asparagine + H2O => NH3 + L-Aspartate  (cytosol)
   Genes: oan:Oant_0630 or cux:CUP3940_0282

12. ARGSS (rxn27717_c), EC 6.3.4.5
   ATP + L-Aspartate + Citrulline => PPi + AMP + 2 H+ + L-Argininosuccinate  (cytosol)
   Genes: cux:CUP3940_0845

13. 2-(Nomega-L-arginino)succinate arginine-lyase (fumarate-forming) (rxn27716_c), EC 4.3.2.1
   L-Argininosuccinate <=> L-Arginine + Fumarate  (cytosol)
   Genes: cux:CUP3940_0518

14. L-Aspartate ammonia-lyase (rxn00347_c), EC 3.5.1.38, 4.3.1.1
   L-Aspartate <=> NH3 + Fumarate  (cytosol)
   Genes: cux:CUP3940_0068

Genes: cux:CUP3940_0958, cux:CUP3940_1639, cux:CUP3940_1642, hpb:HELPY_0316, cux:CUP3940_0137, cux:CUP3940_0220, haxi:HAALTHF_04080n, cux:CUP3940_0642, cux:CUP3940_0518, oan:Oant_0630, cux:CUP3940_0282, cux:CUP3940_0845, cux:CUP3940_1549, cux:CUP3940_1283, bav:BAV0087, cux:CUP3940_0068